Alkaliphilus_0 (cgj-tang/MAMBO_MCMC_run): Glycolysis / Gluconeogenesis
Organism: Alkaliphilus metalliredigens QYMF
20 reactions and 31 genes.
The model file names no subsystems; reactions are grouped by the subsystem or pathway that their identifiers have in BiGG, VMH, KEGG or MetaCyc, so a group may be only a fragment of its pathway.

- Oxaloacetate + ITP ⇌ CO2 + Phosphoenolpyruvate + IDP in the cytosol_0. ITP oxaloacetate carboxy lyase adding ITP phosphoenolpyruvate forming (EC 4.1.1.32), encoded by fig|293826.6.peg.2886.
- ATP + Pyruvate ⇌ ADP + Phosphoenolpyruvate + H+ in the cytosol_0. ATP pyruvate 2 O phosphotransferase (EC 2.7.1.40), encoded by fig|293826.6.peg.4188.
- 2-Phospho-D-glycerate ⇌ H2O + Phosphoenolpyruvate in the cytosol_0. 2 phospho D glycerate hydro lyase phosphoenolpyruvate forming (EC 4.2.1.11), encoded by fig|293826.6.peg.3685.
- H2O + Salicin-6P → beta-D-Glucose 6-phosphate + Saligenin in the cytosol_0. Salicin 6-phosphate glucohydrolase (EC 3.2.1.86), encoded by ((fig|293826.6.peg.4318) or (fig|293826.6.peg.4307)) or ((fig|293826.6.peg.4318) or (fig|293826.6.peg.4307)).
- beta-D-Glucose 6-phosphate ⇌ D-fructose-6-phosphate in the cytosol_0. beta-D-Glucose 6-phosphate ketol-isomerase (EC 5.3.1.9), encoded by fig|293826.6.peg.1430.
- D-glucose-6-phosphate ⇌ beta-D-Glucose 6-phosphate in the cytosol_0. alpha-D-Glucose 6-phosphate ketol-isomerase (EC 5.1.3.15, 5.3.1.9), encoded by fig|293826.6.peg.1430.
- Oxaloacetate + GTP → CO2 + GDP + Phosphoenolpyruvate in the cytosol_0. GTP oxaloacetate carboxy lyase adding GTPphosphoenolpyruvate forming (EC 4.1.1.32), encoded by fig|293826.6.peg.2886.
- NAD + L-Lactate ⇌ NADH + Pyruvate + H+ in the cytosol_0. (S)-Lactate:NAD+ oxidoreductase (EC 1.1.1.27), encoded by (fig|293826.6.peg.1747) or (fig|293826.6.peg.1747).
- Pyruvate + TPP + H+ → CO2 + 2-Hydroxyethyl-ThPP in the cytosol_0. pyruvate thiamin diphosphate acetaldehydetransferase decarboxylating (EC 1.2.4.1, 2.2.1.6, 4.1.1.1), encoded by (((fig|293826.6.peg.3522) or (fig|293826.6.peg.3504)) and ((fig|293826.6.peg.3507) or (fig|293826.6.peg.3523))) or (unknown gene and (fig|293826.6.peg.1301)).
- Lipoamide + 2-Hydroxyethyl-ThPP ⇌ TPP + S-Acetyldihydrolipoamide in the cytosol_0. 2-(alpha-Hydroxyethyl)thiamine diphosphate:lipoamide (EC 1.2.4.1), encoded by unknown gene and (fig|293826.6.peg.1301).
- Acetyl-CoA + Dihydrolipoamide ⇌ CoA + S-Acetyldihydrolipoamide in the cytosol_0. acetyl-CoA:enzyme N6-(dihydrolipoyl)lysine S-acetyltransferase (EC 2.3.1.12), encoded by fig|293826.6.peg.1302.
- 2 H+ + 2 Glucose-1-phosphate ⇌ D-Glucose + alpha-D-glucose-1,6-biphosphate in the cytosol_0. D-Glucose-1-phosphate:D-glucose-1-phosphate 6-phosphotransferase (EC 2.7.1.41), encoded by (fig|293826.6.peg.1311) or (fig|293826.6.peg.929).
- H2O + Arbutin-6P → Quinol + beta-D-Glucose 6-phosphate in the cytosol_0. Arbutin 6-phosphate glucohydrolase (EC 3.2.1.86), encoded by ((fig|293826.6.peg.4307) or (fig|293826.6.peg.4318)) or ((fig|293826.6.peg.4307) or (fig|293826.6.peg.4318)).
- 2-Phospho-D-glycerate ⇌ 3-Phosphoglycerate in the cytosol_0. 2-Phospho-D-glycerate 2,3-phosphomutase (EC 5.4.2.1, 5.4.2.11, 5.4.2.12), encoded by ((fig|293826.6.peg.2727) or (fig|293826.6.peg.3086)) or (fig|293826.6.peg.3686).
- ATP + 3-Phosphoglycerate ⇌ ADP + 1,3-Bisphospho-D-glycerate in the cytosol_0. ATP:3-phospho-D-glycerate 1-phosphotransferase (EC 2.7.2.3), encoded by (fig|293826.6.peg.3688) or ((fig|293826.6.peg.4434) or (fig|293826.6.peg.4563) or (fig|293826.6.peg.4436)).
- NAD + Phosphate + Glyceraldehyde3-phosphate ⇌ NADH + H+ + 1,3-Bisphospho-D-glycerate in the cytosol_0. D-Glyceraldehyde-3-phosphate:NAD+ oxidoreductase(phosphorylating) (EC 1.2.1.12, 1.2.1.59), encoded by (fig|293826.6.peg.3689) or (fig|293826.6.peg.3788).
- H+ + 1,3-Bisphospho-D-glycerate ⇌ DPG in the cytosol_0. 3 phospho D glycerate 1 2 phosphomutase (EC 5.4.2.1, 5.4.2.4), encoded by (fig|293826.6.peg.3647) or (fig|293826.6.peg.741).
- NADPH + H+ + 1,3-Bisphospho-D-glycerate → NADP + Phosphate + Glyceraldehyde3-phosphate in the cytosol_0. D-Glyceraldehyde-3-phosphate:NADP+ oxidoreductase(phosphorylating) (EC 1.2.1.13, 1.2.1.59), encoded by fig|293826.6.peg.4466.
- Glyceraldehyde3-phosphate ⇌ Glycerone-phosphate in the cytosol_0. D glyceraldehyde 3 phosphate aldose ketose isomerase (EC 5.3.1.1), encoded by fig|293826.6.peg.3687.
- NAD + Ethanol ⇌ NADH + H+ + Acetaldehyde in the cytosol_0. Ethanol:NAD+ oxidoreductase (EC 1.1.1.1, 1.1.1.71), encoded by ((fig|293826.6.peg.281) or (fig|293826.6.peg.240) or (fig|293826.6.peg.1730)) or ((fig|293826.6.peg.281) or (fig|293826.6.peg.1730) or (fig|293826.6.peg.240)).